One subsystem of KBase model GCF_000237065.1, a genome-scale metabolic model of Pseudomonas ogarae: 7 reactions and 8 genes.
The model file names no subsystems; reactions are grouped by the subsystem or pathway that their identifiers have in BiGG, VMH, KEGG or MetaCyc, so a group may be only a fragment of its pathway.

1. 5-methyltetrahydrofolate:NADP+ oxidoreductase, EC 1.5.1.20
   NADP + 5-Methyltetrahydrofolate <-> NADPH + H+ + 5-10-Methylenetetrahydrofolate  (cytosol)
   Genes: PSF113_RS58330

2. 5,10-methylenetetrahydrofolate:NADP+ oxidoreductase, EC 1.5.1.5
   NADP + 5-10-Methylenetetrahydrofolate <-> NADPH + 5-10-Methenyltetrahydrofolate  (cytosol)
   Genes: PSF113_RS50300 and PSF113_RS48350 and PSF113_RS48310

3. 5,10-Methenyltetrahydrofolate 5-hydrolase(decyclizing), EC 3.5.4.9
   H2O + 5-10-Methenyltetrahydrofolate <-> H+ + 10-Formyltetrahydrofolate  (cytosol)
   Genes: PSF113_RS48350 and PSF113_RS50300 and PSF113_RS48310

4. 5-methyltetrahydrofolate:NAD+ oxidoreductase, EC 1.5.1.20
   NAD + 5-Methyltetrahydrofolate <-> NADH + H+ + 5-10-Methylenetetrahydrofolate  (cytosol)
   Genes: PSF113_RS58330

5. 5-Formyltetrahydrofolate cyclo-ligase (ADP-forming), EC 6.3.3.2
   ATP + 5-Formyltetrahydrofolate -> ADP + Phosphate + 5-10-Methenyltetrahydrofolate  (cytosol)
   Genes: PSF113_RS59155

6. 5,6,7,8-Tetrahydrofolate:NADP+ oxidoreductase, EC 1.5.1.3
   NADP + Tetrahydrofolate <-> NADPH + H+ + Dihydrofolate  (cytosol)
   Genes: PSF113_RS55185 or (PSF113_RS46380 and PSF113_RS58710)

7. Dihydrofolate:NADP+ oxidoreductase, EC 1.5.1.3
   NADP + Dihydrofolate <-> NADPH + H+ + Folate  (cytosol)
   Genes: PSF113_RS55185 or (PSF113_RS46380 and PSF113_RS58710)

Subsystem: One carbon pool by folate